6-hydroxymethyl-dihydropterin diphosphate biosynthesis I in Klebsiella oxytoca
Subsystem of Klebsiella_oxytoca_Metacyc (JunGeng/Microbiota-D3), a genome-scale metabolic model of Klebsiella oxytoca. It holds 4 reactions and 4 genes.

reaction | equation | compartment | EC | gene rule | PMID
H2NEOPTERINALDOL-RXN: dihydroneopterin aldolase;7,8-dihydroneopterin aldolase | 7,8-dihydroneopterin -> 6-(hydroxymethyl)-7,8-dihydropterin + glycolaldehyde | system | 4.1.2.25 | WP_014226889.1 | -
H2PTERIDINEPYROPHOSPHOKIN-RXN: 2-amino-4-hydroxy-6-hydroxymethyldihydropteridine pyrophosphokinase;ATP:2-amino-4-hydroxy-6-hydroxymethyl-7,8-dihydropteridine 6-diphosphotransferase;2-amino-4-hydroxy-6-hydroxymethyldihydropteridine diphosphokinase;6-hydroxymethyl-7,8-dihydropterin pyrophosphokinase | 6-(hydroxymethyl)-7,8-dihydropterin + ATP -> AMP + (7,8-dihydropterin-6-yl)methyl diphosphate + H+ | system | 2.7.6.3 | WP_025106514.1 | -
GTP-CYCLOHYDRO-I-RXN: GTP cyclohydrolase;GTP cyclohydrolase I | GTP + H2O -> 7,8-dihydroneopterin 3'-triphosphate + formate + H+ | system | 3.5.4.16 | folE [WP_004103895.1] | -
H2NEOPTERINP3PYROPHOSPHOHYDRO-RXN: dihydroneopterin triphosphate pyrophosphohydrolase | 7,8-dihydroneopterin 3'-triphosphate + H2O -> 7,8-dihydroneopterin 3'-phosphate + diphosphate + H+ | system | 3.6.1.67 | WP_004852138.1 | -